A KEGG organism pathway
Organism: Labrenzia sp. THAF35 (Prokaryotes > Bacteria > Alphaproteobacteria > Labrenzia)
Genes are placed on KEGG's reference pathway by orthology. The organism may not use every step.

## Reaction sequence 1
(1) Nitrate => Nitrite. Nitrite + Acceptor + H2O <=> Nitrate + Reduced acceptor (R00798, EC 1.7.99.-). Catalysed by assimilatory nitrate reductase catalytic subunit: nasA (FIU93_18230); nitrate reductase (cytochrome): napA (FIU93_18020); nitrate reductase (cytochrome), electron transfer subunit: napB (FIU93_18015).
  Alternative to step 1: Nitrate => Nitrite. 2 Ferrocytochrome + Nitrate <=> 2 Ferricytochrome + Nitrite + H2O (R03071, EC 1.9.6.1). Catalysed by nitrate reductase (cytochrome): napA.
(2) Nitrite => Nitric oxide. Nitric oxide + H2O + Ferricytochrome c <=> Nitrite + Ferrocytochrome c + H+ (R00783, EC 1.7.2.1). Catalysed by nitrite reductase (NO-forming) / hydroxylamine reductase: nirS1 (FIU93_29275). Alternatively: Nitric oxide + H2O + Oxidized azurin <=> Nitrite + Reduced azurin + H+ (R00785, EC 1.7.2.1). Catalysed by nitrite reductase (NO-forming) / hydroxylamine reductase: nirS1.
(3) Nitric oxide => Nitrous oxide. 2 Nitric oxide + 2 Ferrocytochrome c + 2 H+ <=> Nitrous oxide + 2 Ferricytochrome c + H2O (R00294, EC 1.7.2.5). Catalysed by nitric oxide reductase subunit C: norC (FIU93_29270); nitric oxide reductase subunit B: norB (FIU93_29265).
(4) Nitrous oxide => Nitrogen. Nitrogen + 2 Ferricytochrome c + H2O <=> Nitrous oxide + 2 Ferrocytochrome c + 2 H+ (R02804, EC 1.7.2.4). Catalysed by nitrous-oxide reductase: nosZ (FIU93_29360).

## Further reactions
  Nitrite => Ammonia. Ammonia + 3 NAD+ + 2 H2O <=> Nitrite + 3 NADH + 3 H+ (R00787, EC 1.7.1.4). Catalysed by nitrite reductase [NAD(P)H] small subunit: nasE2 (FIU93_18210); nitrite reductase [NAD(P)H] large subunit: nasD (FIU93_18205).

The pathway described above: Nitrogen cycle - Labrenzia sp. THAF35
KEGG pathway labt01310
Class: Pathway map

This map is essentially the same as map00910 Nitrogen metabolism, but an emphasis here is how chemical compounds are transformed as a biogeochemical cycle and how different microorganisms are involved in specific transformation processes represented by KEGG module M numbers. They include: nitrogen fixation of converting atmospheric nitrogen to ammonia by diazotrophs, such as Rhizobium and Klebsiella, nitrification or oxidation of ammonia to nitrite and nitrate by denitrifying bacteria, such as Nitrosospira, denitrification or reduction of nitrate ultimately to molecular nitrogen by denitrifying bacteria, such as Pseudomonas, dissimilatory nitrate reduction from nitrate to ammonia by many bacteria including Enterobacteria, and annamox or anaerobic ammonium oxidation for conversion of nitrite and ammonium ion directly to molecular nitrogen by certain Planctomycetota. In the nitrogen cycle, eukaryotes are involved only in the energy-consuming assimilatory nitrate reduction. More details of organism groups responsible for each transformation step can be viewed from Taxonomy mapping.

## Modules complete in this genome
  Denitrification, nitrate => nitrogen (M00529)
  Assimilatory nitrate reduction, nitrate => ammonia (M00531)
